One subsystem of iCHO_K1_used (KontoravdiLab/Bilevel-strain-design), a genome-scale metabolic model of an organism or community that the file does not name: 1189 reactions and 155 genes (part 4 of 7).

441. Amino Acid-Polyamine-Organocation (APC) TCDB:2.A.3.8.1
   L-proline [cytosol] + L-cysteine [extracellular space] <=> L-cysteine [cytosol] + L-proline [extracellular space]
   Genes: 100768667 and 100689315

442. Amino Acid-Polyamine-Organocation (APC) TCDB:2.A.3.8.1
   L-cysteine [extracellular space] + L-valine [cytosol] <=> L-cysteine [cytosol] + L-valine [extracellular space]
   Genes: 100768667 and 100689315

443. Amino Acid-Polyamine-Organocation (APC) TCDB:2.A.3.8.1
   L-cysteine [extracellular space] + L-threonine [cytosol] <=> L-cysteine [cytosol] + L-threonine [extracellular space]
   Genes: 100768667 and 100689315

444. Amino Acid-Polyamine-Organocation (APC) TCDB:2.A.3.8.1
   L-cysteine [extracellular space] + L-homoserine [cytosol] <=> L-cysteine [cytosol] + L-homoserine [extracellular space]
   Genes: 100768667 and 100689315

445. Y+LAT2 Utilized transport
   Sodium (1+) [extracellular space] + L-cysteine [cytosol] + Glycine [extracellular space] => Glycine [cytosol] + Sodium (1+) [cytosol] + L-cysteine [extracellular space]
   Genes: 100760403 and 100689315

446. L-cysteine reversible transport via sodium symport
   Sodium (1+) [extracellular space] + L-cysteine [extracellular space] => Sodium (1+) [cytosol] + L-cysteine [cytosol]
   Genes: (100769511) or (100689188) or (100769795) or (100751194) or (100758864) or (100769158) or (100762871) or (100762288)

447. Y+LAT2 Utilized transport
   Sodium (1+) [extracellular space] + L-cysteine [cytosol] + L-methionine [extracellular space] => L-methionine [cytosol] + Sodium (1+) [cytosol] + L-cysteine [extracellular space]
   Genes: 100760403 and 100689315

448. L-cysteine/L-threonine Na-dependent exchange (Cys-L in)
   Sodium (1+) [extracellular space] + L-cysteine [extracellular space] + L-threonine [cytosol] => Sodium (1+) [cytosol] + L-cysteine [cytosol] + L-threonine [extracellular space]
   Genes: (100689351) or (100763902)

449. Y+LAT2 Utilized transport
   Sodium (1+) [extracellular space] + L-cysteine [cytosol] + L-tryptophan [extracellular space] => Sodium (1+) [cytosol] + L-cysteine [extracellular space] + L-tryptophan [cytosol]
   Genes: 100760403 and 100689315

450. Y+LAT2 Utilized transport
   Glycine [cytosol] + Sodium (1+) [extracellular space] + L-cysteine [extracellular space] => Sodium (1+) [cytosol] + L-cysteine [cytosol] + Glycine [extracellular space]
   Genes: 100760403 and 100689315

451. Y+LAT2 Utilized transport
   Sodium (1+) [extracellular space] + L-cysteine [cytosol] + L-phenylalanine [extracellular space] => L-phenylalanine [cytosol] + Sodium (1+) [cytosol] + L-cysteine [extracellular space]
   Genes: 100760403 and 100689315

452. Y+LAT2 Utilized transport
   L-methionine [cytosol] + Sodium (1+) [extracellular space] + L-cysteine [extracellular space] => Sodium (1+) [cytosol] + L-cysteine [cytosol] + L-methionine [extracellular space]
   Genes: 100760403 and 100689315

453. Y+LAT2 Utilized transport
   Sodium (1+) [extracellular space] + L-cysteine [cytosol] + L-tyrosine [extracellular space] => Sodium (1+) [cytosol] + L-cysteine [extracellular space] + L-tyrosine [cytosol]
   Genes: 100760403 and 100689315

454. Y+LAT2 Utilized transport
   Sodium (1+) [extracellular space] + L-cysteine [extracellular space] + L-tryptophan [cytosol] => Sodium (1+) [cytosol] + L-cysteine [cytosol] + L-tryptophan [extracellular space]
   Genes: 100760403 and 100689315

455. Y+LAT2 Utilized transport
   Sodium (1+) [extracellular space] + L-cysteine [cytosol] + L-leucine [extracellular space] => Sodium (1+) [cytosol] + L-cysteine [extracellular space] + L-leucine [cytosol]
   Genes: 100760403 and 100689315

456. Y+LAT2 Utilized transport
   L-phenylalanine [cytosol] + Sodium (1+) [extracellular space] + L-cysteine [extracellular space] => Sodium (1+) [cytosol] + L-cysteine [cytosol] + L-phenylalanine [extracellular space]
   Genes: 100760403 and 100689315

457. Y+LAT2 Utilized transport
   Sodium (1+) [extracellular space] + L-cysteine [cytosol] + L-proline [extracellular space] => L-proline [cytosol] + Sodium (1+) [cytosol] + L-cysteine [extracellular space]
   Genes: 100760403 and 100689315

458. Y+LAT2 Utilized transport
   Sodium (1+) [extracellular space] + L-cysteine [extracellular space] + L-tyrosine [cytosol] => Sodium (1+) [cytosol] + L-cysteine [cytosol] + L-tyrosine [extracellular space]
   Genes: 100760403 and 100689315

459. Y+LAT2 Utilized transport
   Sodium (1+) [extracellular space] + L-cysteine [cytosol] + L-valine [extracellular space] => Sodium (1+) [cytosol] + L-cysteine [extracellular space] + L-valine [cytosol]
   Genes: 100760403 and 100689315

460. Y+LAT2 Utilized transport
   Sodium (1+) [extracellular space] + L-cysteine [extracellular space] + L-leucine [cytosol] => Sodium (1+) [cytosol] + L-cysteine [cytosol] + L-leucine [extracellular space]
   Genes: 100760403 and 100689315

461. Y+LAT2 Utilized transport
   Sodium (1+) [extracellular space] + L-cysteine [cytosol] + L-homoserine [extracellular space] => Sodium (1+) [cytosol] + L-cysteine [extracellular space] + L-homoserine [cytosol]
   Genes: 100760403 and 100689315

462. Y+LAT2 Utilized transport
   L-proline [cytosol] + Sodium (1+) [extracellular space] + L-cysteine [extracellular space] => Sodium (1+) [cytosol] + L-cysteine [cytosol] + L-proline [extracellular space]
   Genes: 100760403 and 100689315

463. Y+LAT2 Utilized transport
   Sodium (1+) [extracellular space] + L-cysteine [cytosol] + L-isoleucine [extracellular space] => Sodium (1+) [cytosol] + L-cysteine [extracellular space] + L-isoleucine [cytosol]
   Genes: 100760403 and 100689315

464. Y+LAT2 Utilized transport
   Sodium (1+) [extracellular space] + L-cysteine [extracellular space] + L-valine [cytosol] => Sodium (1+) [cytosol] + L-cysteine [cytosol] + L-valine [extracellular space]
   Genes: 100760403 and 100689315

465. Amino Acid-Polyamine-Organocation (APC) TCDB:2.A.3.8.15
   L-cysteine [cytosol] + L-lysinium(1+) [extracellular space] => L-cysteine [extracellular space] + L-lysinium(1+) [cytosol]
   Genes: 100760403 and 100689315

466. Y+LAT2 Utilized transport
   Sodium (1+) [extracellular space] + L-cysteine [extracellular space] + L-homoserine [cytosol] => Sodium (1+) [cytosol] + L-cysteine [cytosol] + L-homoserine [extracellular space]
   Genes: 100760403 and 100689315

467. Amino Acid-Polyamine-Organocation (APC) TCDB:2.A.3.8.15
   L-cysteine [cytosol] + Ornithine [extracellular space] => L-cysteine [extracellular space] + Ornithine [cytosol]
   Genes: 100760403 and 100689315

468. Y+LAT2 Utilized transport
   Sodium (1+) [extracellular space] + L-cysteine [extracellular space] + L-isoleucine [cytosol] => Sodium (1+) [cytosol] + L-cysteine [cytosol] + L-isoleucine [extracellular space]
   Genes: 100760403 and 100689315

469. Amino Acid-Polyamine-Organocation (APC) TCDB:2.A.3.8.15
   L-cysteine [cytosol] + L-histidine [extracellular space] => L-cysteine [extracellular space] + L-histidine [cytosol]
   Genes: 100760403 and 100689315

470. Y+LAT2 Utilized transport
   Sodium (1+) [extracellular space] + L-cysteine [extracellular space] + L-lysinium(1+) [cytosol] => Sodium (1+) [cytosol] + L-cysteine [cytosol] + L-lysinium(1+) [extracellular space]
   Genes: 100760403 and 100689315

471. L-serine/L-cysteine Na-dependent exchange (Ser-L in)
   Sodium (1+) [extracellular space] + L-cysteine [cytosol] + L-serine [extracellular space] => Sodium (1+) [cytosol] + L-cysteine [extracellular space] + L-serine [cytosol]
   Genes: (100689351) or (100763902)

472. Y+LAT2 Utilized transport
   Sodium (1+) [extracellular space] + L-cysteine [extracellular space] + Ornithine [cytosol] => Sodium (1+) [cytosol] + L-cysteine [cytosol] + Ornithine [extracellular space]
   Genes: 100760403 and 100689315

473. L-cysteine/L-threonine Na-dependent exchange (Thr-L in)
   Sodium (1+) [extracellular space] + L-cysteine [cytosol] + L-threonine [extracellular space] => Sodium (1+) [cytosol] + L-cysteine [extracellular space] + L-threonine [cytosol]
   Genes: (100689351) or (100763902)

474. Y+LAT2 Utilized transport
   Sodium (1+) [extracellular space] + L-cysteine [extracellular space] + L-histidine [cytosol] => Sodium (1+) [cytosol] + L-cysteine [cytosol] + L-histidine [extracellular space]
   Genes: 100760403 and 100689315

475. transport of L-Cysteine into the cell and efflux of L-Phenylalanine out of the cell by LAT2 on the basolateral surfaces of kidney and intestine and Amino Acid-Polyamine-Organocation (APC) TCDB:2.A.3.8.1
   L-phenylalanine [cytosol] + L-cysteine [extracellular space] <=> L-cysteine [cytosol] + L-phenylalanine [extracellular space]

476. Amino Acid-Polyamine-Organocation (APC) TCDB:2.A.3.8.1
   L-cysteine [cytosol] + L-serine [extracellular space] <=> L-cysteine [extracellular space] + L-serine [cytosol]

477. Amino Acid-Polyamine-Organocation (APC) TCDB:2.A.3.8.1
   L-cysteine [cytosol] + L-methionine [extracellular space] <=> L-methionine [cytosol] + L-cysteine [extracellular space]

478. Amino Acid-Polyamine-Organocation (APC) TCDB:2.A.3.8.1
   L-cysteine [cytosol] + L-tryptophan [extracellular space] <=> L-cysteine [extracellular space] + L-tryptophan [cytosol]

479. Amino Acid-Polyamine-Organocation (APC) TCDB:2.A.3.8.1
   L-cysteine [cytosol] + L-tyrosine [extracellular space] <=> L-cysteine [extracellular space] + L-tyrosine [cytosol]

480. Y+LAT2 Utilized transport
   Sodium (1+) [extracellular space] + Glycine [extracellular space] + L-tyrosine [cytosol] => Glycine [cytosol] + Sodium (1+) [cytosol] + L-tyrosine [extracellular space]
   Genes: 100760403 and 100689315

481. glycine reversible transport via proton symport
   H+ [extracellular space] + Glycine [extracellular space] <=> H+ [cytosol] + Glycine [cytosol]
   Genes: (100765800) or (100766093)

482. Y+LAT2 Utilized transport
   Glycine [cytosol] + Sodium (1+) [extracellular space] + L-glutamine [extracellular space] => Sodium (1+) [cytosol] + L-glutamine [cytosol] + Glycine [extracellular space]
   Genes: 100760403 and 100689315

483. Y+LAT2 Utilized transport
   Sodium (1+) [extracellular space] + L-glutamine [cytosol] + Glycine [extracellular space] => Glycine [cytosol] + Sodium (1+) [cytosol] + L-glutamine [extracellular space]
   Genes: 100760403 and 100689315

484. L-serine/L-glutamine Na-dependent exchange (Gln-L in)
   Sodium (1+) [extracellular space] + L-glutamine [extracellular space] + L-serine [cytosol] => Sodium (1+) [cytosol] + L-glutamine [cytosol] + L-serine [extracellular space]
   Genes: 100763902

485. Y+LAT2 Utilized transport
   Sodium (1+) [extracellular space] + L-glutamine [cytosol] + L-methionine [extracellular space] => L-methionine [cytosol] + Sodium (1+) [cytosol] + L-glutamine [extracellular space]
   Genes: 100760403 and 100689315

486. L-glutamine reversible transport via sodium symport
   Sodium (1+) [extracellular space] + L-glutamine [extracellular space] => Sodium (1+) [cytosol] + L-glutamine [cytosol]
   Genes: (100769511) or (100689188) or (100769795) or (100751194) or (100758864) or (100769158) or (100762871) or (100762288)

487. Y+LAT2 Utilized transport
   Sodium (1+) [extracellular space] + L-glutamine [cytosol] + L-tryptophan [extracellular space] => Sodium (1+) [cytosol] + L-glutamine [extracellular space] + L-tryptophan [cytosol]
   Genes: 100760403 and 100689315

488. L-threonine/L-glutamine Na-dependent exchange (Gln-L in)
   Sodium (1+) [extracellular space] + L-glutamine [extracellular space] + L-threonine [cytosol] => Sodium (1+) [cytosol] + L-glutamine [cytosol] + L-threonine [extracellular space]
   Genes: 100763902

489. Y+LAT2 Utilized transport
   Sodium (1+) [extracellular space] + L-glutamine [cytosol] + L-phenylalanine [extracellular space] => L-phenylalanine [cytosol] + Sodium (1+) [cytosol] + L-glutamine [extracellular space]
   Genes: 100760403 and 100689315

490. Y+LAT2 Utilized transport
   L-methionine [cytosol] + Sodium (1+) [extracellular space] + L-glutamine [extracellular space] => Sodium (1+) [cytosol] + L-glutamine [cytosol] + L-methionine [extracellular space]
   Genes: 100760403 and 100689315

491. Y+LAT2 Utilized transport
   Sodium (1+) [extracellular space] + L-glutamine [cytosol] + L-tyrosine [extracellular space] => Sodium (1+) [cytosol] + L-glutamine [extracellular space] + L-tyrosine [cytosol]
   Genes: 100760403 and 100689315

492. Y+LAT2 Utilized transport
   Sodium (1+) [extracellular space] + L-glutamine [extracellular space] + L-tryptophan [cytosol] => Sodium (1+) [cytosol] + L-glutamine [cytosol] + L-tryptophan [extracellular space]
   Genes: 100760403 and 100689315

493. Y+LAT2 Utilized transport
   Sodium (1+) [extracellular space] + L-glutamine [cytosol] + L-leucine [extracellular space] => Sodium (1+) [cytosol] + L-glutamine [extracellular space] + L-leucine [cytosol]
   Genes: 100760403 and 100689315

494. Y+LAT2 Utilized transport
   L-phenylalanine [cytosol] + Sodium (1+) [extracellular space] + L-glutamine [extracellular space] => Sodium (1+) [cytosol] + L-glutamine [cytosol] + L-phenylalanine [extracellular space]
   Genes: 100760403 and 100689315

495. Y+LAT2 Utilized transport
   Sodium (1+) [extracellular space] + L-glutamine [cytosol] + L-proline [extracellular space] => L-proline [cytosol] + Sodium (1+) [cytosol] + L-glutamine [extracellular space]
   Genes: 100760403 and 100689315

496. Y+LAT2 Utilized transport
   Sodium (1+) [extracellular space] + L-glutamine [extracellular space] + L-tyrosine [cytosol] => Sodium (1+) [cytosol] + L-glutamine [cytosol] + L-tyrosine [extracellular space]
   Genes: 100760403 and 100689315

497. Y+LAT2 Utilized transport
   Sodium (1+) [extracellular space] + L-glutamine [cytosol] + L-valine [extracellular space] => Sodium (1+) [cytosol] + L-glutamine [extracellular space] + L-valine [cytosol]
   Genes: 100760403 and 100689315

498. Y+LAT2 Utilized transport
   Sodium (1+) [extracellular space] + L-glutamine [extracellular space] + L-leucine [cytosol] => Sodium (1+) [cytosol] + L-glutamine [cytosol] + L-leucine [extracellular space]
   Genes: 100760403 and 100689315

499. Y+LAT2 Utilized transport
   Sodium (1+) [extracellular space] + L-glutamine [cytosol] + L-homoserine [extracellular space] => Sodium (1+) [cytosol] + L-glutamine [extracellular space] + L-homoserine [cytosol]
   Genes: 100760403 and 100689315

500. Y+LAT2 Utilized transport
   L-proline [cytosol] + Sodium (1+) [extracellular space] + L-glutamine [extracellular space] => Sodium (1+) [cytosol] + L-glutamine [cytosol] + L-proline [extracellular space]
   Genes: 100760403 and 100689315

501. Y+LAT2 Utilized transport
   Sodium (1+) [extracellular space] + L-glutamine [cytosol] + L-isoleucine [extracellular space] => Sodium (1+) [cytosol] + L-glutamine [extracellular space] + L-isoleucine [cytosol]
   Genes: 100760403 and 100689315

502. Y+LAT2 Utilized transport
   Sodium (1+) [extracellular space] + L-glutamine [extracellular space] + L-valine [cytosol] => Sodium (1+) [cytosol] + L-glutamine [cytosol] + L-valine [extracellular space]
   Genes: 100760403 and 100689315

503. Amino Acid-Polyamine-Organocation (APC) TCDB:2.A.3.8.15
   L-glutamine [cytosol] + L-lysinium(1+) [extracellular space] => L-glutamine [extracellular space] + L-lysinium(1+) [cytosol]
   Genes: 100760403 and 100689315

504. Y+LAT2 Utilized transport
   Sodium (1+) [extracellular space] + L-glutamine [extracellular space] + L-homoserine [cytosol] => Sodium (1+) [cytosol] + L-glutamine [cytosol] + L-homoserine [extracellular space]
   Genes: 100760403 and 100689315

505. Amino Acid-Polyamine-Organocation (APC) TCDB:2.A.3.8.15
   L-glutamine [cytosol] + Ornithine [extracellular space] => L-glutamine [extracellular space] + Ornithine [cytosol]
   Genes: 100760403 and 100689315

506. Y+LAT2 Utilized transport
   Sodium (1+) [extracellular space] + L-glutamine [extracellular space] + L-isoleucine [cytosol] => Sodium (1+) [cytosol] + L-glutamine [cytosol] + L-isoleucine [extracellular space]
   Genes: 100760403 and 100689315

507. Amino Acid-Polyamine-Organocation (APC) TCDB:2.A.3.8.15
   L-glutamine [cytosol] + L-histidine [extracellular space] => L-glutamine [extracellular space] + L-histidine [cytosol]
   Genes: 100760403 and 100689315

508. Y+LAT2 Utilized transport
   Sodium (1+) [extracellular space] + L-glutamine [extracellular space] + L-lysinium(1+) [cytosol] => Sodium (1+) [cytosol] + L-glutamine [cytosol] + L-lysinium(1+) [extracellular space]
   Genes: 100760403 and 100689315

509. L-serine/L-glutamine Na-dependent exchange (Ser-L in)
   Sodium (1+) [extracellular space] + L-glutamine [cytosol] + L-serine [extracellular space] => Sodium (1+) [cytosol] + L-glutamine [extracellular space] + L-serine [cytosol]
   Genes: 100763902

510. Y+LAT2 Utilized transport
   Sodium (1+) [extracellular space] + L-glutamine [extracellular space] + Ornithine [cytosol] => Sodium (1+) [cytosol] + L-glutamine [cytosol] + Ornithine [extracellular space]
   Genes: 100760403 and 100689315

511. L-threonine/L-glutamine Na-dependent exchange (Thr-L in)
   Sodium (1+) [extracellular space] + L-glutamine [cytosol] + L-threonine [extracellular space] => Sodium (1+) [cytosol] + L-glutamine [extracellular space] + L-threonine [cytosol]
   Genes: 100763902

512. Y+LAT2 Utilized transport
   Sodium (1+) [extracellular space] + L-glutamine [extracellular space] + L-histidine [cytosol] => Sodium (1+) [cytosol] + L-glutamine [cytosol] + L-histidine [extracellular space]
   Genes: 100760403 and 100689315

513. Amino Acid-Polyamine-Organocation (APC) TCDB:2.A.3.8.1
   L-glutamine [cytosol] + Glycine [extracellular space] <=> Glycine [cytosol] + L-glutamine [extracellular space]

514. Amino Acid-Polyamine-Organocation (APC) TCDB:2.A.3.8.1
   L-methionine [cytosol] + L-glutamine [extracellular space] <=> L-glutamine [cytosol] + L-methionine [extracellular space]

515. Amino Acid-Polyamine-Organocation (APC) TCDB:2.A.3.8.1
   L-glutamine [extracellular space] + L-tryptophan [cytosol] <=> L-glutamine [cytosol] + L-tryptophan [extracellular space]

516. Amino Acid-Polyamine-Organocation (APC) TCDB:2.A.3.8.1
   L-phenylalanine [cytosol] + L-glutamine [extracellular space] <=> L-glutamine [cytosol] + L-phenylalanine [extracellular space]

517. Amino Acid-Polyamine-Organocation (APC) TCDB:2.A.3.8.1
   L-glutamine [extracellular space] + L-tyrosine [cytosol] <=> L-glutamine [cytosol] + L-tyrosine [extracellular space]

518. Amino Acid-Polyamine-Organocation (APC) TCDB:2.A.3.8.1
   L-glutamine [extracellular space] + L-leucine [cytosol] <=> L-glutamine [cytosol] + L-leucine [extracellular space]

519. Amino Acid-Polyamine-Organocation (APC) TCDB:2.A.3.8.1
   L-proline [cytosol] + L-glutamine [extracellular space] <=> L-glutamine [cytosol] + L-proline [extracellular space]

520. Amino Acid-Polyamine-Organocation (APC) TCDB:2.A.3.8.1
   L-glutamine [extracellular space] + L-valine [cytosol] <=> L-glutamine [cytosol] + L-valine [extracellular space]

521. Amino Acid-Polyamine-Organocation (APC) TCDB:2.A.3.8.1
   L-glutamine [extracellular space] + L-homoserine [cytosol] <=> L-glutamine [cytosol] + L-homoserine [extracellular space]

522. Amino Acid-Polyamine-Organocation (APC) TCDB:2.A.3.8.1
   L-glutamine [extracellular space] + L-isoleucine [cytosol] <=> L-glutamine [cytosol] + L-isoleucine [extracellular space]

523. Major Facilitator(MFS) TCDB:2.A.1.44.1
   L-glutamine [extracellular space] <=> L-glutamine [cytosol]

524. L-isoleucine transport in via sodium symport
   Sodium (1+) [extracellular space] + L-isoleucine [extracellular space] => Sodium (1+) [cytosol] + L-isoleucine [cytosol]
   Genes: (100751194) or (100758864) or (100769158) or (100762871) or (100762288)

525. Amino Acid-Polyamine-Organocation (APC) TCDB:2.A.3.8.1
   L-proline [extracellular space] + L-isoleucine [cytosol] <=> L-proline [cytosol] + L-isoleucine [extracellular space]
   Genes: 100768667 and 100689315

526. Amino Acid-Polyamine-Organocation (APC) TCDB:2.A.3.8.1
   L-isoleucine [cytosol] + L-valine [extracellular space] <=> L-isoleucine [extracellular space] + L-valine [cytosol]
   Genes: 100768667 and 100689315

527. Amino Acid-Polyamine-Organocation (APC) TCDB:2.A.3.8.1
   L-threonine [extracellular space] + L-isoleucine [cytosol] <=> L-threonine [cytosol] + L-isoleucine [extracellular space]
   Genes: 100768667 and 100689315

528. Amino Acid-Polyamine-Organocation (APC) TCDB:2.A.3.8.1
   L-homoserine [extracellular space] + L-isoleucine [cytosol] <=> L-homoserine [cytosol] + L-isoleucine [extracellular space]
   Genes: 100768667 and 100689315

529. Amino Acid-Polyamine-Organocation (APC) TCDB:2.A.3.8.1
   L-homoserine [cytosol] + L-leucine [extracellular space] <=> L-homoserine [extracellular space] + L-leucine [cytosol]
   Genes: 100768667 and 100689315

530. L-homoserine via sodium symport
   Sodium (1+) [extracellular space] + L-homoserine [extracellular space] => Sodium (1+) [cytosol] + L-homoserine [cytosol]
   Genes: (100689176) or (100771829) or (100772617)

531. Amino Acid-Polyamine-Organocation (APC) TCDB:2.A.3.8.1
   L-proline [extracellular space] + L-homoserine [cytosol] <=> L-proline [cytosol] + L-homoserine [extracellular space]
   Genes: 100768667 and 100689315

532. Amino Acid-Polyamine-Organocation (APC) TCDB:2.A.3.8.1
   L-homoserine [cytosol] + L-valine [extracellular space] <=> L-homoserine [extracellular space] + L-valine [cytosol]
   Genes: 100768667 and 100689315

533. Amino Acid-Polyamine-Organocation (APC) TCDB:2.A.3.8.1
   L-threonine [extracellular space] + L-homoserine [cytosol] <=> L-threonine [cytosol] + L-homoserine [extracellular space]
   Genes: 100768667 and 100689315

534. Y+LAT2 Utilized transport
   Glycine [cytosol] + Sodium (1+) [extracellular space] + L-homoserine [extracellular space] => Sodium (1+) [cytosol] + Glycine [extracellular space] + L-homoserine [cytosol]
   Genes: 100760403 and 100689315

535. glycine transport via sodium symport
   Sodium (1+) [extracellular space] + Glycine [extracellular space] => Glycine [cytosol] + Sodium (1+) [cytosol]
   Genes: (100769511) or (100689188) or (100769795) or (100751194) or (100758864) or (100769158) or (100762871) or (100762288) or (100761450) or (100774471)

536. Y+LAT2 Utilized transport
   Glycine [cytosol] + Sodium (1+) [extracellular space] + L-serine [extracellular space] => Sodium (1+) [cytosol] + L-serine [cytosol] + Glycine [extracellular space]
   Genes: 100760403 and 100689315

537. Y+LAT2 Utilized transport
   Sodium (1+) [extracellular space] + L-serine [cytosol] + Glycine [extracellular space] => Glycine [cytosol] + Sodium (1+) [cytosol] + L-serine [extracellular space]
   Genes: 100760403 and 100689315

538. Y+LAT2 Utilized transport
   Glycine [cytosol] + Sodium (1+) [extracellular space] + L-methionine [extracellular space] => L-methionine [cytosol] + Sodium (1+) [cytosol] + Glycine [extracellular space]
   Genes: 100760403 and 100689315

539. Y+LAT2 Utilized transport
   L-methionine [cytosol] + Sodium (1+) [extracellular space] + Glycine [extracellular space] => Glycine [cytosol] + Sodium (1+) [cytosol] + L-methionine [extracellular space]
   Genes: 100760403 and 100689315

540. Y+LAT2 Utilized transport
   Glycine [cytosol] + Sodium (1+) [extracellular space] + L-tryptophan [extracellular space] => Sodium (1+) [cytosol] + Glycine [extracellular space] + L-tryptophan [cytosol]
   Genes: 100760403 and 100689315

541. Y+LAT2 Utilized transport
   Sodium (1+) [extracellular space] + Glycine [extracellular space] + L-tryptophan [cytosol] => Glycine [cytosol] + Sodium (1+) [cytosol] + L-tryptophan [extracellular space]
   Genes: 100760403 and 100689315

542. Y+LAT2 Utilized transport
   Glycine [cytosol] + Sodium (1+) [extracellular space] + L-phenylalanine [extracellular space] => L-phenylalanine [cytosol] + Sodium (1+) [cytosol] + Glycine [extracellular space]
   Genes: 100760403 and 100689315

543. Y+LAT2 Utilized transport
   L-phenylalanine [cytosol] + Sodium (1+) [extracellular space] + Glycine [extracellular space] => Glycine [cytosol] + Sodium (1+) [cytosol] + L-phenylalanine [extracellular space]
   Genes: 100760403 and 100689315

544. Y+LAT2 Utilized transport
   Glycine [cytosol] + Sodium (1+) [extracellular space] + L-tyrosine [extracellular space] => Sodium (1+) [cytosol] + Glycine [extracellular space] + L-tyrosine [cytosol]
   Genes: 100760403 and 100689315

545. Y+LAT2 Utilized transport
   Sodium (1+) [extracellular space] + Glycine [extracellular space] + L-leucine [cytosol] => Glycine [cytosol] + Sodium (1+) [cytosol] + L-leucine [extracellular space]
   Genes: 100760403 and 100689315

546. Y+LAT2 Utilized transport
   Glycine [cytosol] + Sodium (1+) [extracellular space] + L-leucine [extracellular space] => Sodium (1+) [cytosol] + Glycine [extracellular space] + L-leucine [cytosol]
   Genes: 100760403 and 100689315

547. Y+LAT2 Utilized transport
   L-proline [cytosol] + Sodium (1+) [extracellular space] + Glycine [extracellular space] => Glycine [cytosol] + Sodium (1+) [cytosol] + L-proline [extracellular space]
   Genes: 100760403 and 100689315

548. Y+LAT2 Utilized transport
   Glycine [cytosol] + Sodium (1+) [extracellular space] + L-proline [extracellular space] => L-proline [cytosol] + Sodium (1+) [cytosol] + Glycine [extracellular space]
   Genes: 100760403 and 100689315

549. Y+LAT2 Utilized transport
   Sodium (1+) [extracellular space] + Glycine [extracellular space] + L-valine [cytosol] => Glycine [cytosol] + Sodium (1+) [cytosol] + L-valine [extracellular space]
   Genes: 100760403 and 100689315

550. Y+LAT2 Utilized transport
   Glycine [cytosol] + Sodium (1+) [extracellular space] + L-valine [extracellular space] => Sodium (1+) [cytosol] + Glycine [extracellular space] + L-valine [cytosol]
   Genes: 100760403 and 100689315

551. Y+LAT2 Utilized transport
   Sodium (1+) [extracellular space] + L-threonine [cytosol] + Glycine [extracellular space] => Glycine [cytosol] + Sodium (1+) [cytosol] + L-threonine [extracellular space]
   Genes: 100760403 and 100689315

552. Y+LAT2 Utilized transport
   Glycine [cytosol] + Sodium (1+) [extracellular space] + L-threonine [extracellular space] => Sodium (1+) [cytosol] + L-threonine [cytosol] + Glycine [extracellular space]
   Genes: 100760403 and 100689315

553. Y+LAT2 Utilized transport
   Sodium (1+) [extracellular space] + Glycine [extracellular space] + L-homoserine [cytosol] => Glycine [cytosol] + Sodium (1+) [cytosol] + L-homoserine [extracellular space]
   Genes: 100760403 and 100689315

554. Y+LAT2 Utilized transport
   Glycine [cytosol] + Sodium (1+) [extracellular space] + L-isoleucine [extracellular space] => Sodium (1+) [cytosol] + Glycine [extracellular space] + L-isoleucine [cytosol]
   Genes: 100760403 and 100689315

555. Y+LAT2 Utilized transport
   Sodium (1+) [extracellular space] + Glycine [extracellular space] + L-isoleucine [cytosol] => Glycine [cytosol] + Sodium (1+) [cytosol] + L-isoleucine [extracellular space]
   Genes: 100760403 and 100689315

556. Amino Acid-Polyamine-Organocation (APC) TCDB:2.A.3.8.15
   Glycine [cytosol] + L-lysinium(1+) [extracellular space] => Glycine [extracellular space] + L-lysinium(1+) [cytosol]
   Genes: 100760403 and 100689315

557. Y+LAT2 Utilized transport
   Sodium (1+) [extracellular space] + Glycine [extracellular space] + L-lysinium(1+) [cytosol] => Glycine [cytosol] + Sodium (1+) [cytosol] + L-lysinium(1+) [extracellular space]
   Genes: 100760403 and 100689315

558. Amino Acid-Polyamine-Organocation (APC) TCDB:2.A.3.8.15
   Glycine [cytosol] + Ornithine [extracellular space] => Glycine [extracellular space] + Ornithine [cytosol]
   Genes: 100760403 and 100689315

559. Y+LAT2 Utilized transport
   Sodium (1+) [extracellular space] + Glycine [extracellular space] + Ornithine [cytosol] => Glycine [cytosol] + Sodium (1+) [cytosol] + Ornithine [extracellular space]
   Genes: 100760403 and 100689315

560. Amino Acid-Polyamine-Organocation (APC) TCDB:2.A.3.8.15
   Glycine [cytosol] + L-histidine [extracellular space] => Glycine [extracellular space] + L-histidine [cytosol]
   Genes: 100760403 and 100689315

561. Y+LAT2 Utilized transport
   Sodium (1+) [extracellular space] + Glycine [extracellular space] + L-histidine [cytosol] => Glycine [cytosol] + Sodium (1+) [cytosol] + L-histidine [extracellular space]
   Genes: 100760403 and 100689315

562. hydrolysis of leucylglycine, EC 3.4.11.1
   H2O + Leucylglycine <=> Glycine + L-leucine  (cytosol)

563. Amino Acid-Polyamine-Organocation (APC) TCDB:2.A.3.8.1
   L-methionine [cytosol] + Glycine [extracellular space] <=> Glycine [cytosol] + L-methionine [extracellular space]

564. Amino Acid-Polyamine-Organocation (APC) TCDB:2.A.3.8.1
   Glycine [extracellular space] + L-tryptophan [cytosol] <=> Glycine [cytosol] + L-tryptophan [extracellular space]

565. Amino Acid-Polyamine-Organocation (APC) TCDB:2.A.3.8.1
   L-phenylalanine [cytosol] + Glycine [extracellular space] <=> Glycine [cytosol] + L-phenylalanine [extracellular space]

566. Amino Acid-Polyamine-Organocation (APC) TCDB:2.A.3.8.1
   Glycine [extracellular space] + L-tyrosine [cytosol] <=> Glycine [cytosol] + L-tyrosine [extracellular space]

567. Amino Acid-Polyamine-Organocation (APC) TCDB:2.A.3.8.1
   Glycine [extracellular space] + L-leucine [cytosol] <=> Glycine [cytosol] + L-leucine [extracellular space]

568. Amino Acid-Polyamine-Organocation (APC) TCDB:2.A.3.8.1
   L-proline [cytosol] + Glycine [extracellular space] <=> Glycine [cytosol] + L-proline [extracellular space]

569. Amino Acid-Polyamine-Organocation (APC) TCDB:2.A.3.8.1
   Glycine [extracellular space] + L-valine [cytosol] <=> Glycine [cytosol] + L-valine [extracellular space]

570. Amino Acid-Polyamine-Organocation (APC) TCDB:2.A.3.8.1
   Glycine [extracellular space] + L-homoserine [cytosol] <=> Glycine [cytosol] + L-homoserine [extracellular space]

571. Amino Acid-Polyamine-Organocation (APC) TCDB:2.A.3.8.1
   Glycine [extracellular space] + L-isoleucine [cytosol] <=> Glycine [cytosol] + L-isoleucine [extracellular space]

572. Y+LAT2 Utilized transport
   Sodium (1+) [extracellular space] + L-serine [cytosol] + L-isoleucine [extracellular space] => Sodium (1+) [cytosol] + L-serine [extracellular space] + L-isoleucine [cytosol]
   Genes: 100760403 and 100689315

573. Y+LAT2 Utilized transport
   Sodium (1+) [extracellular space] + L-serine [extracellular space] + L-isoleucine [cytosol] => Sodium (1+) [cytosol] + L-serine [cytosol] + L-isoleucine [extracellular space]
   Genes: 100760403 and 100689315

574. Y+LAT2 Utilized transport
   L-methionine [cytosol] + Sodium (1+) [extracellular space] + L-isoleucine [extracellular space] => Sodium (1+) [cytosol] + L-isoleucine [cytosol] + L-methionine [extracellular space]
   Genes: 100760403 and 100689315

575. Y+LAT2 Utilized transport
   Sodium (1+) [extracellular space] + L-isoleucine [cytosol] + L-methionine [extracellular space] => L-methionine [cytosol] + Sodium (1+) [cytosol] + L-isoleucine [extracellular space]
   Genes: 100760403 and 100689315

576. Y+LAT2 Utilized transport
   Sodium (1+) [extracellular space] + L-isoleucine [extracellular space] + L-tryptophan [cytosol] => Sodium (1+) [cytosol] + L-isoleucine [cytosol] + L-tryptophan [extracellular space]
   Genes: 100760403 and 100689315

577. Y+LAT2 Utilized transport
   Sodium (1+) [extracellular space] + L-isoleucine [cytosol] + L-tryptophan [extracellular space] => Sodium (1+) [cytosol] + L-isoleucine [extracellular space] + L-tryptophan [cytosol]
   Genes: 100760403 and 100689315

578. Y+LAT2 Utilized transport
   L-phenylalanine [cytosol] + Sodium (1+) [extracellular space] + L-isoleucine [extracellular space] => Sodium (1+) [cytosol] + L-phenylalanine [extracellular space] + L-isoleucine [cytosol]
   Genes: 100760403 and 100689315

579. Y+LAT2 Utilized transport
   Sodium (1+) [extracellular space] + L-phenylalanine [extracellular space] + L-isoleucine [cytosol] => L-phenylalanine [cytosol] + Sodium (1+) [cytosol] + L-isoleucine [extracellular space]
   Genes: 100760403 and 100689315

580. Y+LAT2 Utilized transport
   Sodium (1+) [extracellular space] + L-isoleucine [extracellular space] + L-tyrosine [cytosol] => Sodium (1+) [cytosol] + L-isoleucine [cytosol] + L-tyrosine [extracellular space]
   Genes: 100760403 and 100689315

581. Y+LAT2 Utilized transport
   Sodium (1+) [extracellular space] + L-isoleucine [cytosol] + L-tyrosine [extracellular space] => Sodium (1+) [cytosol] + L-isoleucine [extracellular space] + L-tyrosine [cytosol]
   Genes: 100760403 and 100689315

582. Y+LAT2 Utilized transport
   Sodium (1+) [extracellular space] + L-leucine [cytosol] + L-isoleucine [extracellular space] => Sodium (1+) [cytosol] + L-leucine [extracellular space] + L-isoleucine [cytosol]
   Genes: 100760403 and 100689315

583. Y+LAT2 Utilized transport
   Sodium (1+) [extracellular space] + L-leucine [extracellular space] + L-isoleucine [cytosol] => Sodium (1+) [cytosol] + L-leucine [cytosol] + L-isoleucine [extracellular space]
   Genes: 100760403 and 100689315

584. Y+LAT2 Utilized transport
   L-proline [cytosol] + Sodium (1+) [extracellular space] + L-isoleucine [extracellular space] => Sodium (1+) [cytosol] + L-proline [extracellular space] + L-isoleucine [cytosol]
   Genes: 100760403 and 100689315

585. Y+LAT2 Utilized transport
   Sodium (1+) [extracellular space] + L-proline [extracellular space] + L-isoleucine [cytosol] => L-proline [cytosol] + Sodium (1+) [cytosol] + L-isoleucine [extracellular space]
   Genes: 100760403 and 100689315

586. Y+LAT2 Utilized transport
   Sodium (1+) [extracellular space] + L-isoleucine [extracellular space] + L-valine [cytosol] => Sodium (1+) [cytosol] + L-isoleucine [cytosol] + L-valine [extracellular space]
   Genes: 100760403 and 100689315

587. Y+LAT2 Utilized transport
   Sodium (1+) [extracellular space] + L-isoleucine [cytosol] + L-valine [extracellular space] => Sodium (1+) [cytosol] + L-isoleucine [extracellular space] + L-valine [cytosol]
   Genes: 100760403 and 100689315

588. Y+LAT2 Utilized transport
   Sodium (1+) [extracellular space] + L-threonine [cytosol] + L-isoleucine [extracellular space] => Sodium (1+) [cytosol] + L-threonine [extracellular space] + L-isoleucine [cytosol]
   Genes: 100760403 and 100689315

589. Y+LAT2 Utilized transport
   Sodium (1+) [extracellular space] + L-threonine [extracellular space] + L-isoleucine [cytosol] => Sodium (1+) [cytosol] + L-threonine [cytosol] + L-isoleucine [extracellular space]
   Genes: 100760403 and 100689315

590. Y+LAT2 Utilized transport
   Sodium (1+) [extracellular space] + L-homoserine [cytosol] + L-isoleucine [extracellular space] => Sodium (1+) [cytosol] + L-homoserine [extracellular space] + L-isoleucine [cytosol]
   Genes: 100760403 and 100689315

591. Y+LAT2 Utilized transport
   Sodium (1+) [extracellular space] + L-serine [cytosol] + L-homoserine [extracellular space] => Sodium (1+) [cytosol] + L-serine [extracellular space] + L-homoserine [cytosol]
   Genes: 100760403 and 100689315

592. Y+LAT2 Utilized transport
   Sodium (1+) [extracellular space] + L-serine [extracellular space] + L-homoserine [cytosol] => Sodium (1+) [cytosol] + L-serine [cytosol] + L-homoserine [extracellular space]
   Genes: 100760403 and 100689315

593. Y+LAT2 Utilized transport
   L-methionine [cytosol] + Sodium (1+) [extracellular space] + L-homoserine [extracellular space] => Sodium (1+) [cytosol] + L-homoserine [cytosol] + L-methionine [extracellular space]
   Genes: 100760403 and 100689315

594. Y+LAT2 Utilized transport
   Sodium (1+) [extracellular space] + L-homoserine [cytosol] + L-methionine [extracellular space] => L-methionine [cytosol] + Sodium (1+) [cytosol] + L-homoserine [extracellular space]
   Genes: 100760403 and 100689315

595. Y+LAT2 Utilized transport
   Sodium (1+) [extracellular space] + L-homoserine [extracellular space] + L-tryptophan [cytosol] => Sodium (1+) [cytosol] + L-homoserine [cytosol] + L-tryptophan [extracellular space]
   Genes: 100760403 and 100689315

596. Y+LAT2 Utilized transport
   Sodium (1+) [extracellular space] + L-homoserine [cytosol] + L-tryptophan [extracellular space] => Sodium (1+) [cytosol] + L-homoserine [extracellular space] + L-tryptophan [cytosol]
   Genes: 100760403 and 100689315

597. Y+LAT2 Utilized transport
   L-phenylalanine [cytosol] + Sodium (1+) [extracellular space] + L-homoserine [extracellular space] => Sodium (1+) [cytosol] + L-phenylalanine [extracellular space] + L-homoserine [cytosol]
   Genes: 100760403 and 100689315

598. Y+LAT2 Utilized transport
   Sodium (1+) [extracellular space] + L-phenylalanine [extracellular space] + L-homoserine [cytosol] => L-phenylalanine [cytosol] + Sodium (1+) [cytosol] + L-homoserine [extracellular space]
   Genes: 100760403 and 100689315

599. Y+LAT2 Utilized transport
   Sodium (1+) [extracellular space] + L-homoserine [extracellular space] + L-tyrosine [cytosol] => Sodium (1+) [cytosol] + L-homoserine [cytosol] + L-tyrosine [extracellular space]
   Genes: 100760403 and 100689315

600. Y+LAT2 Utilized transport
   Sodium (1+) [extracellular space] + L-homoserine [cytosol] + L-tyrosine [extracellular space] => Sodium (1+) [cytosol] + L-homoserine [extracellular space] + L-tyrosine [cytosol]
   Genes: 100760403 and 100689315

601. Y+LAT2 Utilized transport
   Sodium (1+) [extracellular space] + L-homoserine [extracellular space] + L-leucine [cytosol] => Sodium (1+) [cytosol] + L-homoserine [cytosol] + L-leucine [extracellular space]
   Genes: 100760403 and 100689315

Subsystem: TRANSPORT, EXTRACELLULAR